Valine, leucine and isoleucine degradation in Gemmiger formicilis (metagenomic species pangenome msp_0374)
Subsystem of Gut microbiome atlas model msp_0374, a genome-scale metabolic model of Gemmiger formicilis (metagenomic species pangenome msp_0374). It holds 4 reactions.
The model file names no subsystems; reactions are grouped by the subsystem or pathway that their identifiers have in BiGG, VMH, KEGG or MetaCyc, so a group may be only a fragment of its pathway.

1. L-Leucine:2-oxoglutarate aminotransferase (rxn00806), EC 2.6.1.42, 2.6.1.6, 2.6.1.67
   2-Oxoglutarate + L-Leucine <-> L-Glutamate + 4MOP  (cytosol)

2. L-Valine:2-oxoglutarate aminotransferase (rxn00903), EC 2.6.1.42, 2.6.1.6
   2-Oxoglutarate + L-Valine <-> L-Glutamate + 3-Methyl-2-oxobutanoate  (cytosol)

3. L-Isoleucine:2-oxoglutarate aminotransferase (rxn01575), EC 2.6.1.42
   2-Oxoglutarate + L-Isoleucine <-> L-Glutamate + 3MOP  (cytosol)

4. Propanoyl-CoA:carbon-dioxide ligase (ADP-forming) (rxn01355), EC 6.4.1.3
   ATP + Propionyl-CoA + H2CO3 -> ADP + Phosphate + H+ + D-methylmalonyl-CoA  (cytosol)